A KEGG organism pathway
Organism: Bordetella pertussis 18323 (Prokaryotes > Bacteria > Betaproteobacteria > Bordetella)
Projected from a reference pathway through KEGG orthologs, so not all of it need apply to this organism.

## Genes
  rnc (BN118_2638): ribonuclease III [K03685; EC 3.1.26.3]
  BN118_2335: oligoribonuclease [K13288; EC 3.1.-.-]

This pathway is Ribosome biogenesis in eukaryotes - Bordetella pertussis 18323.
KEGG pathway bper03008
Class: Genetic Information Processing > Translation

Ribosomes are the cellular factories responsible for making proteins. In eukaryotes, ribosome biogenesis involves the production and correct assembly of four rRNAs and about 80 ribosomal proteins. It requires hundreds of factors not present in the mature particle. In the absence of these proteins, ribosome biogenesis is stalled and cell growth is terminated even under optimal growth conditions. The primary pre-rRNA transcript is assembled into the 90S pre-ribosome, which contains both 40S and 60S assembly factors. Within this complex, the pre-rRNA is cleaved. pre-60S ribosomes are subjected to several sequential processing steps in the nucleoplasm involving numerous assembly intermediates before it is exported to the cytoplasm and matured into the 60S ribosomal subunit. The pre-40S ribosome is matured to the small ribosomal subunit in the cytoplasm by cleavage.
